Cysteine and methionine metabolism in Segatella maculosa OT 289
Subsystem of 999422.3 (emmamglass/ProbioticsAndWomensHealth), a genome-scale metabolic model of Segatella maculosa OT 289. It holds 20 reactions and 23 genes.
The model file names no subsystems; reactions are grouped by the subsystem or pathway that their identifiers have in BiGG, VMH, KEGG or MetaCyc, so a group may be only a fragment of its pathway.
Identifiers like poc:NCTC13071_02502 are KEGG genes, often of other species, which seem to stand in for this genome's matching genes.

- L-Cystine + H2O <-> Thiocysteine + NH3 + Pyruvate in the cytosol. L-Cystine L-Cysteine-Lyase (Deaminating) (EC 4.4.1.1, 4.4.1.8), encoded by poc:NCTC13071_02502.
- (2R)-2-azaniumyl-4-{[(2R)-2-azaniumyl-2-carboxylatoethyl]sulfanyl}butanoate + H2O -> Homocysteine + NH3 + Pyruvate in the cytosol. Beta-cystathionase (EC 4.4.1.8), encoded by poc:NCTC13071_02502.
- 5-Methyltetrahydrofolate + Homocysteine <-> L-Methionine + Tetrahydrofolate in the cytosol. 5-Methyltetrahydrofolate:L-homocysteine S-methyltransferase (EC 2.1.1.13), encoded by pdt:Prede_0762 or abac:LuPra_03590 or daa:AKL17_2636 or ial:IALB_3192.
- 4-methylthio 2-oxobutyrate + L-Glutamate <-> 2-Oxoglutarate + L-Methionine in the cytosol. 2-keto-4-methylthiobutyrate transamination (EC 2.6.1.5, 2.6.1.57), encoded by mdv:C5Q96_00430.
- L-Cysteate + 2-Oxoglutarate <-> 3-Sulfopyruvate + L-Glutamate in the cytosol. L-Cysteate:2-oxoglutarate aminotransferase (EC 2.6.1.1), encoded by poc:NCTC13071_01799 or poc:NCTC13071_02327.
- 3-Sulfinoalanine + 2-Oxoglutarate <-> 3-Sulfinopyruvate + L-Glutamate in the cytosol. 3-Sulfino-L-Alanine:2-Oxoglutarate Aminotransferase (EC 2.6.1.1), encoded by poc:NCTC13071_01799 or poc:NCTC13071_02327.
- Mercaptopyruvate + L-Glutamate <-> 2-Oxoglutarate + L-Cysteine in the cytosol. CGT (EC 2.6.1.1, 2.6.1.3), encoded by poc:NCTC13071_01799 or poc:NCTC13071_02327.
- L-Cysteine + H2O -> NH3 + Pyruvate + H2S + H+ in the cytosol. L-Cysteine Hydrogen-Sulfide-Lyase (Deaminating; Pyruvate-Forming) (EC 4.1.99.1, 4.4.1.1, 4.4.1.28), encoded by poc:NCTC13071_02502 or mvu:Metvu_0638.
- H2S + O-Acetyl-L-serine -> Acetate + L-Cysteine in the cytosol. Cysteine Synthase (EC 2.5.1.47, 2.5.1.65), encoded by poc:NCTC13071_00297 or pfla:Pflav_073950.
- H2S + O-Acetyl-L-homoserine -> Acetate + Homocysteine in the cytosol. O-Acetyl-L-Homoserine:Hydrogen Sulfide S-(3-Amino-3-Carboxypropyl)Transferase (EC 2.5.1.49, 4.2.99.10), encoded by pdn:HMPREF9137_0235.
- (2R)-3-Sulfolactate + NAD <-> NADH + H+ + 3-Sulfopyruvate in the cytosol. (R)-2-hydroxyacid:NAD+ oxidoreductase (EC 1.1.1.272, 1.1.1.337), encoded by poc:NCTC13071_00263.
- H2O + L-Methionine + trdox <-> L-Methionine S-oxide + trdrd in the cytosol. L-methionine:oxidized-thioredoxin S-oxidoreductase (EC 1.8.4.13, 1.8.4.14), encoded by poc:NCTC13071_00244.
- H2O + ATP + L-Methionine -> Phosphate + PPi + S-Adenosyl-L-methionine + H+ in the cytosol. Methionine Adenosyltransferase (EC 2.5.1.6), encoded by poc:NCTC13071_00616.
- DNA cytosine + S-Adenosyl-L-methionine <-> DNA 5-methylcytosine + S-Adenosyl-homocysteine + H+ in the cytosol. DNA (cytosine-5-)-methyltransferase (EC 2.1.1.37), encoded by echg:FY206_05140 or cfc:CFLV_04935 or plh:VT85_23895 or gle:CJD39_08640.
- H2O + S-Adenosyl-homocysteine <-> S-Ribosylhomocysteine + Adenine in the cytosol. S-Adenosyl-L-homocysteine homocysteinylribohydrolase (EC 3.2.2.9), encoded by poc:NCTC13071_02428.
- 5-Methylthioadenosine + H2O <-> 5-Methylthio-D-ribose + Adenine in the cytosol. 5'-methylthioadenosine nucleosidase (EC 3.2.2.16, 3.2.2.9), encoded by poc:NCTC13071_02428.
- S-Ribosylhomocysteine -> N-(3-Oxododecanoyl)homoserine lactone + Homocysteine in the cytosol. S-(5-deoxy-D-ribos-5-yl)-L-homocysteine homocysteine-lyase[(4S)-4,5-dihydroxypentan-2,3-dione-forming] (EC 4.4.1.21), encoded by poc:NCTC13071_02429.
- Succinyl-CoA + L-Homoserine -> O-Succinyl-L-homoserine + CoA in the cytosol. Homoserine O-Succinyltransferase (EC 2.3.1.46), encoded by poc:NCTC13071_01516.
- Acetyl-CoA + L-Homoserine -> O-Acetyl-L-homoserine + CoA in the cytosol. Acetyl-CoA:L-homoserine O-acetyltransferase (EC 2.3.1.31), encoded by poc:NCTC13071_01516.
- Acetyl-CoA + L-Serine <-> CoA + O-Acetyl-L-serine in the cytosol. Serine Acetyltransferase (EC 2.3.1.30), encoded by poc:NCTC13071_02062.

Genes: poc:NCTC13071_02502, mvu:Metvu_0638, pdt:Prede_0762, abac:LuPra_03590, daa:AKL17_2636, ial:IALB_3192, poc:NCTC13071_01799, poc:NCTC13071_02327, echg:FY206_05140, cfc:CFLV_04935, plh:VT85_23895, gle:CJD39_08640, poc:NCTC13071_01516, poc:NCTC13071_02429, poc:NCTC13071_00263, poc:NCTC13071_00297, pfla:Pflav_073950, mdv:C5Q96_00430, poc:NCTC13071_02062, poc:NCTC13071_02428, poc:NCTC13071_00244, poc:NCTC13071_00616, pdn:HMPREF9137_0235